A KEGG organism pathway
Organism: Salinispira pacifica (Prokaryotes > Bacteria > Spirochaetota > Salinispira)
Projected from a reference pathway through KEGG orthologs, so not all of it need apply to this organism.

## Reaction sequence 1
1) Sulfate => Adenylyl sulfate. ATP + Sulfate <=> Diphosphate + Adenylyl sulfate (R00529, EC 2.7.7.4). Catalysed by bifunctional enzyme CysN/CysC: L21SP2_3192; sulfate adenylyltransferase subunit 2: L21SP2_3193.
2) Adenylyl sulfate => 3'-Phosphoadenylyl sulfate. ATP + Adenylyl sulfate <=> ADP + 3'-Phosphoadenylyl sulfate (R00509, EC 2.7.1.25). Catalysed by bifunctional enzyme CysN/CysC: L21SP2_3192.
3) 3'-Phosphoadenylyl sulfate => Sulfite. Thioredoxin + 3'-Phosphoadenylyl sulfate <=> Thioredoxin disulfide + Sulfite + Adenosine 3',5'-bisphosphate (R02021, EC 1.8.4.8). Catalysed by phosphoadenosine phosphosulfate reductase: L21SP2_1989.
4) Sulfite => Hydrogen sulfide. Hydrogen sulfide + 3 NADP+ + 3 H2O <=> Sulfite + 3 NADPH + 3 H+ (R00858, EC 1.8.1.2). Catalysed by sulfite reductase (NADPH) flavoprotein alpha-component: L21SP2_2731.

## Further reactions
* Hydrogen sulfide => L-Cysteine. O-Acetyl-L-serine + Hydrogen sulfide <=> L-Cysteine + Acetate (R00897, EC 2.5.1.47). Catalysed by cysteine synthase: L21SP2_2818.

Name of this pathway: Sulfur cycle - Salinispira pacifica
KEGG pathway slr01320
Class: Pathway map

Sulfur is one of the six most common chemical elements CHNOPS that constitute living organisms. This map shows a biogeochemical cycle of sulfur compounds and how different microorganisms are responsible for chemical transformations under different environments including atmospheric, hydrospheric and lithospheric environments. Details of chemical reactions and responsible enzymes are shown in map00920 for Sulfur metabolism. Here chemical transformations are represented by KEGG modules, including sulfur reduction from elemental sulfur to hydrogen sulfide by sulfur-reducing bacteria and archaea, sulfide oxidation from hydrogen sulfide to elemental sulfur by sulfur-oxidizing phototrophs, sulfur oxidataion from thiosulfate to sulfate by sulfur-oxidizing chemotrophs, dissimilatory sulfate reduction by sulfate-reducing bacteria and archaea, and assimilatory sulfate reduction by both prokaryotes and eukaryotes excluding animals.

## Modules complete in this genome
* Cysteine biosynthesis, serine => cysteine (M00021)
